A KEGG organism pathway
Organism: Serratia plymuthica 4Rx13 (Prokaryotes > Bacteria > Enterobacteria > Serratia) (part 2 of 2)
The steps and any description are KEGG's general ones. This genome's genes are matched to them by orthology.

[Further reactions]
* L-Glutamate <=> 2-Oxoglutarate. L-Glutamate + NAD+ + H2O <=> 2-Oxoglutarate + Ammonia + NADH + H+ (R00243, EC 1.4.1.3). Catalysed by glutamate dehydrogenase (NAD(P)+): gdhA1.
* 2-Oxoglutarate <=> Succinyl-CoA. 2-Oxoglutarate + CoA + NAD+ <=> Succinyl-CoA + CO2 + NADH + H+ (R08549, EC 1.2.1.105). Catalysed by 2-oxoglutarate dehydrogenase E1 component: sucA (SOD_c11370); dihydrolipoyl dehydrogenase: lpd1, lpdA, lpd; 2-oxoglutarate dehydrogenase E2 component (dihydrolipoamide succinyltransferase): sucB (SOD_c11380).
* 4-Aminobutanoate <=> Succinate semialdehyde. 4-Aminobutanoate + 2-Oxoglutarate <=> Succinate semialdehyde + L-Glutamate (R01648, EC 2.6.1.19). Catalysed by 4-aminobutyrate aminotransferase: puuE (SOD_c41140).
* L-Glutamate <=> L-Glutamyl-tRNA(Glu). tRNA(Glu) + L-Glutamate + ATP <=> L-Glutamyl-tRNA(Glu) + Diphosphate + AMP (R05578, EC 6.1.1.17). Catalysed by glutamyl-tRNA synthetase: gltX (SOD_c33340).
* L-Glutamyl-tRNA(Glu) <=> (S)-4-Amino-5-oxopentanoate. L-Glutamyl-tRNA(Glu) + NADPH + H+ <=> (S)-4-Amino-5-oxopentanoate + tRNA(Glu) + NADP+ (R04109, EC 1.2.1.70). Catalysed by glutamyl-tRNA reductase: hemA (SOD_c18220).
* (S)-4-Amino-5-oxopentanoate <=> 5-Aminolevulinate. 5-Aminolevulinate <=> (S)-4-Amino-5-oxopentanoate (R02272, EC 5.4.3.8). Catalysed by glutamate-1-semialdehyde 2,1-aminomutase: hemL (SOD_c06480).
* 5-Aminolevulinate <=> Porphobilinogen. 2 5-Aminolevulinate <=> Porphobilinogen + 2 H2O (R00036, EC 4.2.1.24). Catalysed by porphobilinogen synthase: hemB (SOD_c02060).
* Porphobilinogen <=> Hydroxymethylbilane. 4 Porphobilinogen + H2O <=> Hydroxymethylbilane + 4 Ammonia (R00084, EC 2.5.1.61). Catalysed by hydroxymethylbilane synthase: hemC (SOD_c01370).
* Hydroxymethylbilane <=> Uroporphyrinogen III. Hydroxymethylbilane <=> Uroporphyrinogen III + H2O (R03165, EC 4.2.1.75). Catalysed by uroporphyrinogen-III synthase: hemD (SOD_c01360).
* Uroporphyrinogen III <=> Precorrin 2. 2 S-Adenosyl-L-methionine + Uroporphyrinogen III <=> 2 S-Adenosyl-L-homocysteine + Precorrin 2 (R03194, EC 2.1.1.107). Catalysed by uroporphyrin-III C-methyltransferase / precorrin-2 dehydrogenase / sirohydrochlorin ferrochelatase: cysG1 (SOD_c06830), cysG2 (SOD_c43980); uroporphyrin-III C-methyltransferase: cysG (SOD_c27310); uroporphyrin-III C-methyltransferase: hemX (SOD_c01350).
* Precorrin 2 <=> Sirohydrochlorin. Precorrin 2 + NAD+ <=> Sirohydrochlorin + NADH + H+ (R03947, EC 1.3.1.76). Catalysed by uroporphyrin-III C-methyltransferase / precorrin-2 dehydrogenase / sirohydrochlorin ferrochelatase: cysG1, cysG2.
* Isocitrate <=> Glyoxylate. Isocitrate <=> Succinate + Glyoxylate (R00479, EC 4.1.3.1). Catalysed by isocitrate/methylisocitrate lyase: aceA.
* 3-Phospho-D-glycerate <=> 3-Phosphonooxypyruvate. 3-Phospho-D-glycerate + NAD+ <=> 3-Phosphonooxypyruvate + NADH + H+ (R01513, EC 1.1.1.95). Catalysed by D-3-phosphoglycerate dehydrogenase / 2-oxoglutarate reductase: yoaD (SOD_c23730), serA (SOD_c38830).
* Glycerone phosphate <=> Methylglyoxal. Glycerone phosphate <=> Methylglyoxal + Orthophosphate (R01016, EC 4.2.3.3). Catalysed by methylglyoxal synthase: mgsA (SOD_c16240).
* D-Ribose 5-phosphate <=> 5-Phospho-alpha-D-ribose 1-diphosphate. ATP + D-Ribose 5-phosphate <=> AMP + 5-Phospho-alpha-D-ribose 1-diphosphate (R01049, EC 2.7.6.1). Catalysed by ribose-phosphate pyrophosphokinase: prs (SOD_c18180).
* L-Lysine <=> N6-Hydroxy-L-lysine. L-Lysine + Oxygen + NADPH + H+ <=> N6-Hydroxy-L-lysine + NADP+ + H2O (R00448, EC 1.14.13.59). Catalysed by lysine N6-hydroxylase: iucD1 (SOD_c07750), iucD2 (SOD_c23600), iucD (SOD_c47380).
* N6-Hydroxy-L-lysine <=> N6-Acetyl-N6-hydroxy-L-lysine. Acetyl-CoA + N6-Hydroxy-L-lysine <=> CoA + N6-Acetyl-N6-hydroxy-L-lysine (R03168, EC 2.3.1.102). Catalysed by acetyl CoA:N6-hydroxylysine acetyl transferase: iucB (SOD_c07770).
* N6-Acetyl-N6-hydroxy-L-lysine <=> N2-Citryl-N6-acetyl-N6-hydroxy-L-lysine. Citrate + N6-Acetyl-N6-hydroxy-L-lysine + ATP <=> N2-Citryl-N6-acetyl-N6-hydroxy-L-lysine + AMP + Diphosphate (R10090, EC 6.3.2.38). Catalysed by N2-citryl-N6-acetyl-N6-hydroxylysine synthase: iucA (SOD_c07780).
* N2-Citryl-N6-acetyl-N6-hydroxy-L-lysine <=> Aerobactin. N2-Citryl-N6-acetyl-N6-hydroxy-L-lysine + N6-Acetyl-N6-hydroxy-L-lysine + ATP <=> Aerobactin + AMP + Diphosphate (R10091, EC 6.3.2.39). Catalysed by aerobactin synthase: iucC (SOD_c07760).
* L-Serine <=> O-Acetyl-L-serine. L-Serine + Acetyl-CoA <=> O-Acetyl-L-serine + CoA (R00586, EC 2.3.1.30). Catalysed by serine O-acetyltransferase: srpH (SOD_c23430), SOD_c35010, cysE (SOD_c46260).
* Hydrogen sulfide + O-Acetyl-L-serine <=> Acetate + L-Cysteine. O-Acetyl-L-serine + Hydrogen sulfide <=> L-Cysteine + Acetate (R00897, EC 2.5.1.47). Catalysed by cysteine synthase: cysM1 (SOD_c09440), cysK (SOD_c33660).
* L-Serine <=> 5,10-Methylenetetrahydromethanopterin. L-Serine + 5,6,7,8-Tetrahydromethanopterin <=> 5,10-Methylenetetrahydromethanopterin + Glycine + H2O (R09099, EC 2.1.2.1). Catalysed by glycine hydroxymethyltransferase: glyA.
* 2-Phospho-D-glycerate <=> 3-Phospho-D-glycerate (R01518, EC 5.4.2.11, 5.4.2.12). Catalysed by 2,3-bisphosphoglycerate-dependent phosphoglycerate mutase: gpmA (SOD_c11630); 2,3-bisphosphoglycerate-independent phosphoglycerate mutase: gpmI (SOD_c46310); 2,3-bisphosphoglycerate-dependent phosphoglycerate mutase: gpmB (SOD_c05510).
* alpha-D-Glucose 6-phosphate <=> beta-D-Fructose 6-phosphate (R02740, EC 5.3.1.9). Catalysed by glucose-6-phosphate isomerase: pgi.
* 4-Maleylacetoacetate <=> 4-Fumarylacetoacetate (R03181, EC 5.2.1.2). Catalysed by maleylacetoacetate isomerase: SOD_c45070.
* 4-Hydroxybenzoate <=> Phenol. 4-Hydroxybenzoate <=> Phenol + CO2 (R01238, EC 4.1.1.61). Catalysed by flavin prenyltransferase: ubiX (SOD_c32430).
* 3,4-Dihydroxybenzoate <=> 3-Carboxy-cis,cis-muconate. 3,4-Dihydroxybenzoate + Oxygen <=> 3-Carboxy-cis,cis-muconate (R01631, EC 1.13.11.3). Catalysed by protocatechuate 3,4-dioxygenase, alpha subunit: pcaG (SOD_c23500); protocatechuate 3,4-dioxygenase, beta subunit: pcaH (SOD_c23490).
* Formate <=> CO2. Formate + NAD+ <=> H+ + CO2 + NADH (R00519, EC 1.17.1.9). Catalysed by formate dehydrogenase major subunit: fdoG1 (SOD_c00430), fdoG (SOD_c00440); formate dehydrogenase iron-sulfur subunit: fdoH (SOD_c00450); formate dehydrogenase subunit gamma: fdoI (SOD_c00460).
* 4-Hydroxybenzoate <=> 3,4-Dihydroxybenzoate. 4-Hydroxybenzoate + Oxygen + NADPH + H+ <=> 3,4-Dihydroxybenzoate + NADP+ + H2O (R01298, EC 1.14.13.2). Catalysed by p-hydroxybenzoate 3-monooxygenase: pobA (SOD_c23540).
* S-(Hydroxymethyl)glutathione <=> S-Formylglutathione. S-(Hydroxymethyl)glutathione + NAD+ <=> S-Formylglutathione + NADH + H+ (R06983, EC 1.1.1.284). Catalysed by S-(hydroxymethyl)glutathione dehydrogenase / alcohol dehydrogenase: frmA (SOD_c14260).
* S-Formylglutathione <=> Formate. S-Formylglutathione + H2O <=> Formate + Glutathione (R00527, EC 3.1.2.12). Catalysed by S-formylglutathione hydrolase: yeiG (SOD_c14250).
* D-Gluconic acid <=> 6-Phospho-D-gluconate. ATP + D-Gluconic acid <=> ADP + 6-Phospho-D-gluconate (R01737, EC 2.7.1.12). Catalysed by gluconokinase: gntK1 (SOD_c43010), gntK (SOD_c44480).
* D-Gluconic acid <=> 2-Keto-D-gluconic acid. D-Gluconic acid + NADP+ <=> 2-Keto-D-gluconic acid + NADPH + H+ (R01739, EC 1.1.1.215). Catalysed by glyoxylate/hydroxypyruvate/2-ketogluconate reductase: ghrB.
* D-Gluconic acid <=> 2-Keto-D-gluconic acid. D-Gluconic acid + FAD <=> 2-Keto-D-gluconic acid + FADH2 (R01741, EC 1.1.99.3). Catalysed by gluconate 2-dehydrogenase alpha chain: SOD_c19510; gluconate 2-dehydrogenase gamma chain: SOD_c19500.
* L-Aspartate 4-semialdehyde <=> (2S,4S)-4-Hydroxy-2,3,4,5-tetrahydrodipicolinate. L-Aspartate 4-semialdehyde + Pyruvate <=> (2S,4S)-4-Hydroxy-2,3,4,5-tetrahydrodipicolinate + H2O (R10147, EC 4.3.3.7). Catalysed by 4-hydroxy-tetrahydrodipicolinate synthase: dapA2 (SOD_c20400), dapA3 (SOD_c23270), dapA (SOD_c34280), SOD_c44360.
* L-2,4-Diaminobutanoate <=> 1,3-Diaminopropane. L-2,4-Diaminobutanoate <=> 1,3-Diaminopropane + CO2 (R07650, EC 4.1.1.86). Catalysed by L-2,4-diaminobutyrate decarboxylase: ddc1 (SOD_c22580).
* 2-Oxohept-3-enedioate <=> 2,4-Dihydroxyhept-2-enedioate. 2-Oxohept-3-enedioate + H2O <=> 2,4-Dihydroxyhept-2-enedioate (R04132, EC 4.2.1.-). Catalysed by 2-oxo-hept-3-ene-1,7-dioate hydratase: hpcG (SOD_c04980).
* 3-Hydroxypimeloyl-CoA <=> 3-Oxopimeloyl-CoA. 3-Hydroxypimeloyl-CoA + NAD+ <=> 3-Oxopimeloyl-CoA + NADH + H+ (R05305, EC 1.1.1.35). Catalysed by 3-hydroxyacyl-CoA dehydrogenase / enoyl-CoA hydratase / 3-hydroxybutyryl-CoA epimerase: fadJ; 3-hydroxyacyl-CoA dehydrogenase / enoyl-CoA hydratase / 3-hydroxybutyryl-CoA epimerase / enoyl-CoA isomerase: fadB.
* 3-Oxopimeloyl-CoA <=> Glutaryl-CoA. 3-Oxopimeloyl-CoA + CoA <=> Glutaryl-CoA + Acetyl-CoA (R05586, EC 2.3.1.16). Catalysed by acetyl-CoA acyltransferase: fadA, fadI.
* Xanthine <=> Urate. Xanthine + NAD+ + H2O <=> Urate + NADH + H+ (R02103, EC 1.17.1.4). Catalysed by xanthine dehydrogenase small subunit: xdhB (SOD_c21280); xanthine dehydrogenase large subunit: xdhA1 (SOD_c21290).
* 5-Hydroxyisourate <=> 5-Hydroxy-2-oxo-4-ureido-2,5-dihydro-1H-imidazole-5-carboxylate. 5-Hydroxyisourate + H2O <=> 5-Hydroxy-2-oxo-4-ureido-2,5-dihydro-1H-imidazole-5-carboxylate (R06601, EC 3.5.2.17). Catalysed by 5-hydroxyisourate hydrolase: hiuH (SOD_c07930).
* 5-Hydroxy-2-oxo-4-ureido-2,5-dihydro-1H-imidazole-5-carboxylate <=> (S)-Allantoin. 5-Hydroxy-2-oxo-4-ureido-2,5-dihydro-1H-imidazole-5-carboxylate <=> (S)-Allantoin + CO2 (R06604, EC 4.1.1.97). Catalysed by 2-oxo-4-hydroxy-4-carboxy-5-ureidoimidazoline decarboxylase: SOD_c07920.
* (S)-Allantoin <=> Allantoate. (S)-Allantoin + H2O <=> Allantoate (R02425, EC 3.5.2.5). Catalysed by allantoinase: SOD_c07730.
* Ammonia <=> L-Glutamine. ATP + L-Glutamate + Ammonia <=> ADP + Orthophosphate + L-Glutamine (R00253, EC 6.3.1.2). Catalysed by glutamine synthetase: glnA (SOD_c46800).
* Allantoate <=> (S)-Ureidoglycine. Allantoate + H2O <=> (S)-Ureidoglycine + Ammonia + CO2 (R02423, EC 3.5.3.9). Catalysed by allantoate deiminase: hyuC (SOD_c07910).
* (S)-Allantoin <=> (R)(-)-Allantoin (R03925, EC 5.1.99.3). Catalysed by allantoin racemase: hyuE (SOD_c07720).
* Urate <=> 5-Hydroxyisourate. Urate + NADH + H+ + Oxygen <=> 5-Hydroxyisourate + NAD+ + H2O (R09514, EC 1.14.13.113). Catalysed by FAD-dependent urate hydroxylase: hpxO (SOD_c21490).
* 3'-Phosphoadenylyl sulfate <=> Adenylyl sulfate. 3'-Phosphoadenylyl sulfate + H2O <=> Adenylyl sulfate + Orthophosphate (R00508, EC 3.1.3.7). Catalysed by 3'(2'), 5'-bisphosphate nucleotidase: cysQ (SOD_c03280).
* O-Succinyl-L-homoserine + Hydrogen sulfide <=> L-Homocysteine + Succinate (R01288, EC 2.5.1.48). Catalysed by cystathionine gamma-synthase: metB (SOD_c45970).
* Hydrogen sulfide <=> Polysulfide. n Hydrogen sulfide + n Quinone <=> Polysulfide + n Hydroquinone (R10152, EC 1.8.5.4). Catalysed by sulfide:quinone oxidoreductase: SOD_c06700.
* 3-Oxoadipate <=> 3-Oxoadipyl-CoA. Succinyl-CoA + 3-Oxoadipate <=> Succinate + 3-Oxoadipyl-CoA (R02990, EC 2.8.3.6). Catalysed by 3-oxoadipate CoA-transferase, alpha subunit: pcaI (SOD_c28380); 3-oxoadipate CoA-transferase, beta subunit: catJ (SOD_c28390).
* Thiosulfate <=> Sulfite. Thiosulfate + Cyanide ion <=> Sulfite + Thiocyanate (R01931, EC 2.8.1.1). Catalysed by thiosulfate/3-mercaptopyruvate sulfurtransferase: sseA (SOD_c13180); thiosulfate sulfurtransferase: glpE (SOD_c44330).
* D-Glucose 1-phosphate <=> UDP-glucose. UTP + D-Glucose 1-phosphate <=> Diphosphate + UDP-glucose (R00289, EC 2.7.7.9). Catalysed by UTP--glucose-1-phosphate uridylyltransferase: galU1 (SOD_c14500), galF (SOD_c14510), galU (SOD_c25500).
* UDP-glucose <=> UDP-glucuronate. UDP-glucose + H2O + 2 NAD+ <=> UDP-glucuronate + 2 NADH + 2 H+ (R00286, EC 1.1.1.22). Catalysed by UDPglucose 6-dehydrogenase: udg (SOD_c25490).
* O-Phospho-L-serine <=> L-Serine. O-Phospho-L-serine + H2O <=> L-Serine + Orthophosphate (R00582, EC 3.1.3.3). Catalysed by phosphoserine phosphatase: serB (SOD_c05360).
* (R)-Lactate <=> Pyruvate. (R)-Lactate + NAD+ <=> Pyruvate + NADH + H+ (R00704, EC 1.1.1.28). Catalysed by D-lactate dehydrogenase (quinone): dld (SOD_c12480); D-lactate dehydrogenase: ldhA (SOD_c24540).
* Ethanol <=> Acetaldehyde. Ethanol + NADP+ <=> Acetaldehyde + NADPH + H+ (R00746, EC 1.1.1.2). Catalysed by alcohol dehydrogenase (NADP+): yahK (SOD_c42500).
* Ethanol <=> Acetaldehyde. Ethanol + NAD+ <=> Acetaldehyde + NADH + H+ (R00754, EC 1.1.1.1). Catalysed by S-(hydroxymethyl)glutathione dehydrogenase / alcohol dehydrogenase: frmA; acetaldehyde dehydrogenase / alcohol dehydrogenase: adhE; alcohol dehydrogenase, propanol-preferring: adhA (SOD_c22400).
* D-Fructose 1-phosphate <=> Glycerone phosphate. D-Fructose 1-phosphate <=> Glycerone phosphate + D-Glyceraldehyde (R02568, EC 4.1.2.13). Catalysed by fructose-bisphosphate aldolase, class II: gatY1, gatY, fbaA; fructose-bisphosphate aldolase, class I: fbaB.
* D-Glucose 1-phosphate <=> alpha-D-Glucose. D-Glucose 1-phosphate + H2O <=> alpha-D-Glucose + Orthophosphate (R00947, EC 3.1.3.10). Catalysed by glucose-1-phosphatase: agp (SOD_c30490); glucose-1-phosphatase: yihX (SOD_c46780).
* alpha-D-Glucose <=> beta-D-Glucose (R01602, EC 5.1.3.3). Catalysed by aldose 1-epimerase: galM (SOD_c11650).
* D-Glucono-1,5-lactone <=> D-Gluconic acid. D-Glucono-1,5-lactone + H2O <=> D-Gluconic acid (R01519, EC 3.1.1.17). Catalysed by gluconolactonase: gnl (SOD_c38920).
* beta-D-Glucose <=> beta-D-Glucose 6-phosphate. ATP + beta-D-Glucose <=> ADP + beta-D-Glucose 6-phosphate (R01600, EC 2.7.1.2). Catalysed by glucokinase: glk (SOD_c33220).
* alpha-D-Glucose <=> alpha-D-Glucose 6-phosphate. ATP + alpha-D-Glucose <=> ADP + alpha-D-Glucose 6-phosphate (R01786, EC 2.7.1.2). Catalysed by glucokinase: glk.
* D-Glucose 1-phosphate <=> alpha-D-Glucose 6-phosphate (R00959, EC 5.4.2.2). Catalysed by phosphoglucomutase: pgm (SOD_c11120).
* Butanal <=> Butanoyl-CoA. Butanal + CoA + NAD+ <=> Butanoyl-CoA + NADH + H+ (R01172, EC 1.2.1.10). Catalysed by acetaldehyde dehydrogenase / alcohol dehydrogenase: adhE.
* Butanoyl-CoA <=> Crotonoyl-CoA. Butanoyl-CoA + NAD+ <=> Crotonoyl-CoA + NADH + H+ (R01171, EC 1.3.1.44). Catalysed by enoyl-[acyl-carrier protein] reductase / trans-2-enoyl-CoA reductase (NAD+): SOD_c17890.
* myo-Inositol <=> 2,4,6/3,5-Pentahydroxycyclohexanone. myo-Inositol + NAD+ <=> 2,4,6/3,5-Pentahydroxycyclohexanone + NADH + H+ (R01183, EC 1.1.1.18). Catalysed by myo-inositol 2-dehydrogenase / D-chiro-inositol 1-dehydrogenase: yisS (SOD_c22250), yrbE (SOD_c29110), iolG (SOD_c44560).
* 2,4,6/3,5-Pentahydroxycyclohexanone <=> 3D-3,5/4-Trihydroxycyclohexane-1,2-dione. 2,4,6/3,5-Pentahydroxycyclohexanone <=> 3D-3,5/4-Trihydroxycyclohexane-1,2-dione + H2O (R02782, EC 4.2.1.44). Catalysed by inosose dehydratase: mocC1 (SOD_c18650), mocC (SOD_c29080), iolE (SOD_c44540).
* 3D-3,5/4-Trihydroxycyclohexane-1,2-dione <=> 5-Deoxy-D-glucuronate. 3D-3,5/4-Trihydroxycyclohexane-1,2-dione + H2O <=> 5-Deoxy-D-glucuronate (R08603, EC 3.7.1.22). Catalysed by 3D-(3,5/4)-trihydroxycyclohexane-1,2-dione acylhydrolase (decyclizing): iolD (SOD_c44570).
* 5-Deoxy-D-glucuronate <=> 2-Deoxy-5-keto-D-gluconic acid (R08503, EC 5.3.1.30). Catalysed by 5-deoxy-glucuronate isomerase: iolB (SOD_c44600).
* 2-Deoxy-5-keto-D-gluconic acid <=> 2-Deoxy-5-keto-D-gluconic acid 6-phosphate. 2-Deoxy-5-keto-D-gluconic acid + ATP <=> 2-Deoxy-5-keto-D-gluconic acid 6-phosphate + ADP (R05661, EC 2.7.1.92). Catalysed by 5-dehydro-2-deoxygluconokinase: iolC (SOD_c44580).
* Benzoyl phosphate <=> Benzoate. Benzoyl phosphate + H2O <=> Benzoate + Orthophosphate (R01421, EC 3.6.1.7). Catalysed by acylphosphatase: acyP (SOD_c16300).
* D-Glucuronate <=> D-Fructuronate (R01482, EC 5.3.1.12). Catalysed by glucuronate isomerase: uxaC.
* Pyridoxine <=> Pyridoxal. Pyridoxine + NADP+ <=> Pyridoxal + NADPH + H+ (R01708, EC 1.1.1.65). Catalysed by pyridoxine 4-dehydrogenase: ydbC (SOD_c36720).
* Pyridoxamine <=> Pyridoxal. Pyridoxamine + H2O + Oxygen <=> Pyridoxal + Ammonia + Hydrogen peroxide (R01710, EC 1.4.3.5). Catalysed by pyridoxamine 5'-phosphate oxidase: pdxH (SOD_c20340).
* Pyridoxine <=> Pyridoxal. Pyridoxine + Oxygen <=> Pyridoxal + Hydrogen peroxide (R01711, EC 1.4.3.5). Catalysed by pyridoxamine 5'-phosphate oxidase: pdxH.
* L-Homoserine <=> O-Phospho-L-homoserine. ATP + L-Homoserine <=> ADP + O-Phospho-L-homoserine (R01771, EC 2.7.1.39). Catalysed by homoserine kinase: thrB (SOD_c05570).
* O-Phospho-L-homoserine <=> L-Threonine. O-Phospho-L-homoserine + H2O <=> L-Threonine + Orthophosphate (R01466, EC 4.2.3.1). Catalysed by threonine synthase: thrC (SOD_c05580).
* L-Threonine <=> Glycine. L-Threonine <=> Glycine + Acetaldehyde (R00751, EC 4.1.2.48). Catalysed by threonine aldolase: ltaE (SOD_c15380).
* L-Homoserine <=> L-Aspartate 4-semialdehyde. L-Homoserine + NAD+ <=> L-Aspartate 4-semialdehyde + NADH + H+ (R01773, EC 1.1.1.3). Catalysed by bifunctional aspartokinase / homoserine dehydrogenase 1: thrA; bifunctional aspartokinase / homoserine dehydrogenase 2: metL.
* L-Homoserine <=> L-Aspartate 4-semialdehyde. L-Homoserine + NADP+ <=> L-Aspartate 4-semialdehyde + NADPH + H+ (R01775, EC 1.1.1.3). Catalysed by bifunctional aspartokinase / homoserine dehydrogenase 1: thrA; bifunctional aspartokinase / homoserine dehydrogenase 2: metL.
* L-Homoserine <=> O-Succinyl-L-homoserine. Succinyl-CoA + L-Homoserine <=> CoA + O-Succinyl-L-homoserine (R01777, EC 2.3.1.46). Catalysed by homoserine O-succinyltransferase/O-acetyltransferase: metA (SOD_c43080).
* 2,4-Diketo-3-deoxy-L-fuconate <=> (S)-Lactate. 2,4-Diketo-3-deoxy-L-fuconate + H2O <=> (S)-Lactate + Pyruvate (R10691, EC 3.7.1.26). Catalysed by 2,4-didehydro-3-deoxy-L-rhamnonate hydrolase: SOD_c05070.
* D-Mannonate <=> D-Fructuronate. D-Mannonate + NAD+ <=> D-Fructuronate + NADH + H+ (R02454, EC 1.1.1.57). Catalysed by fructuronate reductase: yeiQ (SOD_c31530), ydfI (SOD_c34880).
* Trimethylamine N-oxide <=> Trimethylamine. Trimethylamine + 2 Ferricytochrome c + H2O <=> Trimethylamine N-oxide + 2 Ferrocytochrome c + 2 H+ (R02560, EC 1.7.2.3). Catalysed by trimethylamine-N-oxide reductase (cytochrome c): torZ (SOD_c31470).
* epsilon-Caprolactone <=> 6-Hydroxyhexanoic acid. epsilon-Caprolactone + H2O <=> 6-Hydroxyhexanoic acid (R03751, EC 3.1.1.17). Catalysed by gluconolactonase: gnl.
* 4-Hydroxyphenylacetate <=> 3,4-Dihydroxyphenylacetate. 4-Hydroxyphenylacetate + Oxygen + NADH + H+ <=> 3,4-Dihydroxyphenylacetate + NAD+ + H2O (R02698, EC 1.14.14.9). Catalysed by 4-hydroxyphenylacetate 3-monooxygenase: hpaB (SOD_c05020); flavin reductase (NADH): hpaC (SOD_c05030).
* N-Succinyl-LL-2,6-diaminoheptanedioate <=> LL-2,6-Diaminoheptanedioate. N-Succinyl-LL-2,6-diaminoheptanedioate + H2O <=> Succinate + LL-2,6-Diaminoheptanedioate (R02734, EC 3.5.1.18). Catalysed by succinyl-diaminopimelate desuccinylase: dapE (SOD_c34170).
* LL-2,6-Diaminoheptanedioate <=> meso-2,6-Diaminoheptanedioate (R02735, EC 5.1.1.7). Catalysed by diaminopimelate epimerase: dapF (SOD_c01410), dapF1 (SOD_c12810).
* meso-2,6-Diaminoheptanedioate <=> L-Lysine. meso-2,6-Diaminoheptanedioate <=> L-Lysine + CO2 (R00451, EC 4.1.1.20). Catalysed by diaminopimelate decarboxylase: lysA (SOD_c38010).
* Oxamate + Carbamoyl phosphate <=> Oxalureate. Carbamoyl phosphate + Oxamate <=> Orthophosphate + Oxalureate (R02937, EC 2.1.3.5). Catalysed by oxamate carbamoyltransferase: atzE (SOD_c07820).
* D-Fructose <=> D-Fructose 1-phosphate. Protein N(pi)-phospho-L-histidine + D-Fructose <=> Protein histidine + D-Fructose 1-phosphate (R03232, EC 2.7.1.202). Catalysed by fructose PTS system EIIBC or EIIC component: fruA (SOD_c31420).
* 2-Carboxy-2,5-dihydro-5-oxofuran-2-acetate <=> 3-Carboxy-cis,cis-muconate (R03307, EC 5.5.1.2). Catalysed by 3-carboxy-cis,cis-muconate cycloisomerase: pcaB (SOD_c23530).
* 2-Carboxy-2,5-dihydro-5-oxofuran-2-acetate <=> 2-Oxo-2,3-dihydrofuran-5-acetate. 2-Carboxy-2,5-dihydro-5-oxofuran-2-acetate <=> 2-Oxo-2,3-dihydrofuran-5-acetate + CO2 (R03470, EC 4.1.1.44). Catalysed by 4-carboxymuconolactone decarboxylase: SOD_c13520, pcaC (SOD_c23520), SOD_c31060, SOD_c36670, SOD_c40380, SOD_c45080.
* 7-Methyl-3-oxo-6-octenoyl-CoA <=> 5-Methylhex-4-enoyl-CoA + Acetyl-CoA. 7-Methyl-3-oxo-6-octenoyl-CoA + CoA <=> 5-Methylhex-4-enoyl-CoA + Acetyl-CoA (R08091, EC 2.3.1.16). Catalysed by acetyl-CoA acyltransferase: fadA, fadI.
* (2E)-5-Methylhexa-2,4-dienoyl-CoA <=> 3-Hydroxy-5-methylhex-4-enoyl-CoA. (2E)-5-Methylhexa-2,4-dienoyl-CoA + H2O <=> 3-Hydroxy-5-methylhex-4-enoyl-CoA (R08093, EC 4.2.1.17). Catalysed by enoyl-CoA hydratase: paaF; 3-hydroxyacyl-CoA dehydrogenase / enoyl-CoA hydratase / 3-hydroxybutyryl-CoA epimerase: fadJ; 3-hydroxyacyl-CoA dehydrogenase / enoyl-CoA hydratase / 3-hydroxybutyryl-CoA epimerase / enoyl-CoA isomerase: fadB.
* 3-Hydroxy-5-methylhex-4-enoyl-CoA <=> 5-Methyl-3-oxo-4-hexenoyl-CoA. 3-Hydroxy-5-methylhex-4-enoyl-CoA + NAD+ <=> 5-Methyl-3-oxo-4-hexenoyl-CoA + NADH + H+ (R08094, EC 1.1.1.35). Catalysed by 3-hydroxyacyl-CoA dehydrogenase / enoyl-CoA hydratase / 3-hydroxybutyryl-CoA epimerase: fadJ; 3-hydroxyacyl-CoA dehydrogenase / enoyl-CoA hydratase / 3-hydroxybutyryl-CoA epimerase / enoyl-CoA isomerase: fadB.
* 5-Methyl-3-oxo-4-hexenoyl-CoA <=> 3-Methylcrotonyl-CoA. 5-Methyl-3-oxo-4-hexenoyl-CoA + CoA <=> 3-Methylcrotonyl-CoA + Acetyl-CoA (R08095, EC 2.3.1.16). Catalysed by acetyl-CoA acyltransferase: fadA, fadI.
* (S)-4-Hydroxymandelate <=> 4-Hydroxyphenylglyoxylate. (S)-4-Hydroxymandelate + Acceptor <=> 4-Hydroxyphenylglyoxylate + Reduced acceptor (R04160, EC 1.1.99.31). Catalysed by (S)-mandelate dehydrogenase: mdlB (SOD_c18970).
* 2-Aminoethylphosphonate <=> Phosphonoacetaldehyde. 2-Aminoethylphosphonate + Pyruvate <=> Phosphonoacetaldehyde + L-Alanine (R04152, EC 2.6.1.37). Catalysed by 2-aminoethylphosphonate-pyruvate transaminase: phnW1 (SOD_c30120).
* O-Phospho-L-serine <=> 3-Phosphonooxypyruvate. O-Phospho-L-serine + 2-Oxoglutarate <=> 3-Phosphonooxypyruvate + L-Glutamate (R04173, EC 2.6.1.52). Catalysed by phosphoserine aminotransferase: serC (SOD_c15720).
* 2,3,4,5-Tetrahydrodipicolinate <=> (2S,4S)-4-Hydroxy-2,3,4,5-tetrahydrodipicolinate. 2,3,4,5-Tetrahydrodipicolinate + NAD+ + H2O <=> (2S,4S)-4-Hydroxy-2,3,4,5-tetrahydrodipicolinate + NADH + H+ (R04198, EC 1.17.1.8). Catalysed by 4-hydroxy-tetrahydrodipicolinate reductase: dapB (SOD_c05780).
* 2,3,4,5-Tetrahydrodipicolinate <=> (2S,4S)-4-Hydroxy-2,3,4,5-tetrahydrodipicolinate. 2,3,4,5-Tetrahydrodipicolinate + NADP+ + H2O <=> (2S,4S)-4-Hydroxy-2,3,4,5-tetrahydrodipicolinate + NADPH + H+ (R04199, EC 1.17.1.8). Catalysed by 4-hydroxy-tetrahydrodipicolinate reductase: dapB.
* Protoanemonin <=> cis-Acetylacrylate. Protoanemonin + H2O <=> cis-Acetylacrylate (R05510, EC 3.1.1.45). Catalysed by carboxymethylenebutenolidase: SOD_c01950.
* 2,3,4,5-Tetrahydrodipicolinate <=> N-Succinyl-2-L-amino-6-oxoheptanedioate. Succinyl-CoA + 2,3,4,5-Tetrahydrodipicolinate + H2O <=> CoA + N-Succinyl-2-L-amino-6-oxoheptanedioate (R04365, EC 2.3.1.117). Catalysed by 2,3,4,5-tetrahydropyridine-2,6-dicarboxylate N-succinyltransferase: dapD (SOD_c37580).
* N-Succinyl-LL-2,6-diaminoheptanedioate <=> N-Succinyl-2-L-amino-6-oxoheptanedioate. N-Succinyl-LL-2,6-diaminoheptanedioate + 2-Oxoglutarate <=> N-Succinyl-2-L-amino-6-oxoheptanedioate + L-Glutamate (R04475, EC 2.6.1.17). Catalysed by acetylornithine/N-succinyldiaminopimelate aminotransferase: argD (SOD_c43830).
* cis-4-Carboxymethylenebut-2-en-4-olide <=> 2-Maleylacetate. cis-4-Carboxymethylenebut-2-en-4-olide + H2O <=> 2-Maleylacetate (R03893, EC 3.1.1.45). Catalysed by carboxymethylenebutenolidase: SOD_c01950.
* trans-3-Chloro-2-propene-1-ol <=> trans-3-Chloroallyl aldehyde. trans-3-Chloro-2-propene-1-ol + NAD+ <=> trans-3-Chloroallyl aldehyde + NADH + H+ (R05233, EC 1.1.1.1). Catalysed by S-(hydroxymethyl)glutathione dehydrogenase / alcohol dehydrogenase: frmA; acetaldehyde dehydrogenase / alcohol dehydrogenase: adhE; alcohol dehydrogenase, propanol-preferring: adhA.
* cis-3-Chloro-2-propene-1-ol <=> cis-3-Chloroallyl aldehyde. cis-3-Chloro-2-propene-1-ol + NAD+ <=> cis-3-Chloroallyl aldehyde + NADH + H+ (R05234, EC 1.1.1.1). Catalysed by S-(hydroxymethyl)glutathione dehydrogenase / alcohol dehydrogenase: frmA; acetaldehyde dehydrogenase / alcohol dehydrogenase: adhE; alcohol dehydrogenase, propanol-preferring: adhA.
* Phenylacetaldehyde <=> Phenylacetic acid. Phenylacetaldehyde + NAD+ + H2O <=> Phenylacetic acid + NADH + H+ (R02536, EC 1.2.1.39). Catalysed by phenylacetaldehyde dehydrogenase: feaB (SOD_c08390).
* Benzoylacetyl-CoA <=> Benzoyl-CoA. Benzoylacetyl-CoA + CoA <=> Benzoyl-CoA + Acetyl-CoA (R05506, EC 2.3.1.16). Catalysed by acetyl-CoA acyltransferase: fadA, fadI.
* Phenylpropanoate <=> cis-3-(Carboxy-ethyl)-3,5-cyclo-hexadiene-1,2-diol. Phenylpropanoate + Oxygen + NADH + H+ <=> cis-3-(Carboxy-ethyl)-3,5-cyclo-hexadiene-1,2-diol + NAD+ (R06782, EC 1.14.12.19). Catalysed by 3-phenylpropionate/trans-cinnamate dioxygenase ferredoxin reductase component: thcD.
* cis-2-Chloro-4-carboxymethylenebut-2-en-1,4-olide <=> 2-Chloromaleylacetate. cis-2-Chloro-4-carboxymethylenebut-2-en-1,4-olide + H2O <=> 2-Chloromaleylacetate (R05511, EC 3.1.1.45). Catalysed by carboxymethylenebutenolidase: SOD_c01950.
* trans-4-Carboxymethylenebut-2-en-4-olide <=> 2-Maleylacetate. trans-4-Carboxymethylenebut-2-en-4-olide + H2O <=> 2-Maleylacetate (R06838, EC 3.1.1.45). Catalysed by carboxymethylenebutenolidase: SOD_c01950.
* Urea-1-carboxylate <=> CO2. Urea-1-carboxylate + H2O <=> 2 CO2 + 2 Ammonia (R00005, EC 3.5.1.54). Catalysed by allophanate hydrolase: atzF (SOD_c13040).
* D-Mannonate <=> 2-Dehydro-3-deoxy-D-gluconate. D-Mannonate <=> 2-Dehydro-3-deoxy-D-gluconate + H2O (R05606, EC 4.2.1.8). Catalysed by mannonate dehydratase: uxuA (SOD_c31520); mannonate dehydratase: rspA1 (SOD_c30400), rspA (SOD_c34850).
* N-Cyclohexylformamide <=> Cyclohexyl isocyanide. N-Cyclohexylformamide <=> Cyclohexyl isocyanide + H2O (R05771, EC 4.2.1.103). Catalysed by cyclohexyl-isocyanide hydratase: inhA (SOD_c12300).
* 2,5-Dichloro-carboxymethylenebut-2-en-4-olide <=> 2,5-Dichloro-4-oxohex-2-enedioate. 2,5-Dichloro-carboxymethylenebut-2-en-4-olide + H2O <=> 2,5-Dichloro-4-oxohex-2-enedioate (R06835, EC 3.1.1.45). Catalysed by carboxymethylenebutenolidase: SOD_c01950.
* 1-Hydroxymethylnaphthalene <=> 1-Naphthaldehyde. 1-Hydroxymethylnaphthalene + NAD+ <=> 1-Naphthaldehyde + NADH + H+ (R06917, EC 1.1.1.1). Catalysed by S-(hydroxymethyl)glutathione dehydrogenase / alcohol dehydrogenase: frmA; acetaldehyde dehydrogenase / alcohol dehydrogenase: adhE; alcohol dehydrogenase, propanol-preferring: adhA.
* (2-Naphthyl)methanol <=> 2-Naphthaldehyde. (2-Naphthyl)methanol + NAD+ <=> 2-Naphthaldehyde + NADH + H+ (R06927, EC 1.1.1.1). Catalysed by S-(hydroxymethyl)glutathione dehydrogenase / alcohol dehydrogenase: frmA; acetaldehyde dehydrogenase / alcohol dehydrogenase: adhE; alcohol dehydrogenase, propanol-preferring: adhA.
* (S)-Mandelate <=> alpha-Oxo-benzeneacetic acid. (S)-Mandelate + FMN <=> alpha-Oxo-benzeneacetic acid + Reduced FMN (R07664, EC 1.1.99.31). Catalysed by (S)-mandelate dehydrogenase: mdlB.
* Trinitrotoluene <=> 4-Hydroxylamino-2,6-dinitrotoluene. Trinitrotoluene + 2 NADPH + 2 H+ <=> 4-Hydroxylamino-2,6-dinitrotoluene + 2 NADP+ + H2O (R08014, EC 1.-.-.-). Catalysed by N-ethylmaleimide reductase: nemA1 (SOD_c20180), nemA2 (SOD_c22370), nemA3 (SOD_c29220), nemA (SOD_c29660).
* Trinitrotoluene <=> 4-Hydroxylamino-2,6-dinitrotoluene. Trinitrotoluene + 2 NADH + 2 H+ <=> 4-Hydroxylamino-2,6-dinitrotoluene + 2 NAD+ + H2O (R08017, EC 1.-.-.-). Catalysed by N-ethylmaleimide reductase: nemA1, nemA2, nemA3, nemA.
* Trinitrotoluene <=> 2-Hydroxylamino-4,6-dinitrotoluene. Trinitrotoluene + 2 NADH + 2 H+ <=> 2-Hydroxylamino-4,6-dinitrotoluene + 2 NAD+ + H2O (R08042, EC 1.-.-.-). Catalysed by N-ethylmaleimide reductase: nemA1, nemA2, nemA3, nemA.
* 5-Fluoromuconolactone <=> 2-Maleylacetate. 5-Fluoromuconolactone + H2O <=> 2-Maleylacetate + Hydrofluoric acid (R08120, EC 3.1.1.45). Catalysed by carboxymethylenebutenolidase: SOD_c01950.
* 4-Fluoromuconolactone <=> 2-Maleylacetate. 4-Fluoromuconolactone + H2O <=> 2-Maleylacetate + Hydrofluoric acid (R08121, EC 3.1.1.45). Catalysed by carboxymethylenebutenolidase: SOD_c01950.
* L-Fucono-1,5-lactone <=> L-Fuconate. L-Fucono-1,5-lactone + H2O <=> L-Fuconate (R10689, EC 3.1.1.120). Catalysed by L-fucono-1,5-lactonase: SOD_c05090.
* L-Fuconate <=> 2-Dehydro-3-deoxy-L-fuconate. L-Fuconate <=> 2-Dehydro-3-deoxy-L-fuconate + H2O (R03688, EC 4.2.1.68). Catalysed by L-fuconate dehydratase: SOD_c05080.
* 2-Dehydro-3-deoxy-L-fuconate <=> 2,4-Diketo-3-deoxy-L-fuconate. 2-Dehydro-3-deoxy-L-fuconate + NAD+ <=> 2,4-Diketo-3-deoxy-L-fuconate + NADH + H+ (R10690, EC 1.1.1.434). Catalysed by 2-dehydro-3-deoxy-L-fuconate 4-dehydrogenase: SOD_c05060.
* 2,3,5-Trichlorodienelactone <=> 2,3,5-Trichloromaleylacetate. 2,3,5-Trichlorodienelactone + H2O <=> 2,3,5-Trichloromaleylacetate (R09136, EC 3.1.1.45). Catalysed by carboxymethylenebutenolidase: SOD_c01950.
* 3-Chloro-2-methyldienelactone <=> 3-Chloro-2-methylmaleylacetate. 3-Chloro-2-methyldienelactone + H2O <=> 3-Chloro-2-methylmaleylacetate (R09220, EC 3.1.1.45). Catalysed by carboxymethylenebutenolidase: SOD_c01950.
* 2-Chloro-5-methyl-cis-dienelactone <=> 2-Chloro-5-methylmaleylacetate. 2-Chloro-5-methyl-cis-dienelactone + H2O <=> 2-Chloro-5-methylmaleylacetate (R09222, EC 3.1.1.45). Catalysed by carboxymethylenebutenolidase: SOD_c01950.
* Ethanol <=> Acetaldehyde. Ethanol + Ubiquinone <=> Acetaldehyde + Ubiquinol (R09479, EC 1.1.5.5). Catalysed by alcohol dehydrogenase (quinone), cytochrome c subunit: SOD_c19520.
* 1D-chiro-Inositol <=> 1-Keto-D-chiro-inositol. 1D-chiro-Inositol + NAD+ <=> 1-Keto-D-chiro-inositol + NADH + H+ (R09951, EC 1.1.1.369). Catalysed by myo-inositol 2-dehydrogenase / D-chiro-inositol 1-dehydrogenase: yisS, yrbE, iolG.
* 1-Keto-D-chiro-inositol <=> 2,4,6/3,5-Pentahydroxycyclohexanone (R09952, EC 5.3.99.11). Catalysed by 2-keto-myo-inositol isomerase: SOD_c44630.
* Methanesulfonic acid <=> Sulfite. Methanesulfonic acid + Reduced FMN + Oxygen <=> FMN + Sulfite + H2O + Formaldehyde (R10206, EC 1.14.14.34, 1.14.14.5). Catalysed by FMN reductase: ssuE (SOD_c16040); alkanesulfonate monooxygenase: ssuD2 (SOD_c16020), ssuD (SOD_c30290).
* Oxamate <=> Ammonia + Oxalate. Oxamate + H2O <=> Oxalate + Ammonia (R11617, EC 3.5.1.126). Catalysed by oxamate amidohydrolase: ywrD (SOD_c07840).
* beta-L-Fucopyranose <=> L-Fucono-1,5-lactone. beta-L-Fucopyranose + NADP+ <=> L-Fucono-1,5-lactone + NADPH + H+ (R13105, EC 1.1.1.435). Catalysed by L-fucose dehydrogenase: fabG2 (SOD_c05100).
* 3,24-Dioxocholest-4-en-26-oyl-CoA <=> 3-Oxochol-4-en-24-oyl-CoA. 3,24-Dioxocholest-4-en-26-oyl-CoA + CoA <=> 3-Oxochol-4-en-24-oyl-CoA + Propanoyl-CoA (R13467, EC 2.3.1.16). Catalysed by acetyl-CoA acyltransferase: fadA, fadI.
* 3,22-Dioxochol-4-en-24-oyl-CoA <=> 3-Oxopregnene-20-carboxyl-CoA. 3,22-Dioxochol-4-en-24-oyl-CoA + CoA <=> 3-Oxopregnene-20-carboxyl-CoA + Acetyl-CoA (R13471, EC 2.3.1.16). Catalysed by acetyl-CoA acyltransferase: fadA, fadI.
* 3-[(3aS,4S,5R,7aS)-5-Hydroxy-7a-methyl-1-oxooctahydro-1H-inden-4-yl]-3-oxopropanoyl-CoA <=> (3aS,4S,5R,7aS)-5-Hydroxy-7a-methyl-1-oxooctahydro-1H-indene-4-carboxyl-CoA + Acetyl-CoA. 3-[(3aS,4S,5R,7aS)-5-Hydroxy-7a-methyl-1-oxooctahydro-1H-inden-4-yl]-3-oxopropanoyl-CoA + CoA <=> (3aS,4S,5R,7aS)-5-Hydroxy-7a-methyl-1-oxooctahydro-1H-indene-4-carboxyl-CoA + Acetyl-CoA (R13479, EC 2.3.1.16). Catalysed by acetyl-CoA acyltransferase: fadA, fadI.
* 9-Carboxy-6-methyl-3,7-dioxononanoyl-CoA <=> 7-Carboxy-4-methyl-5-oxoheptanoyl-CoA. 9-Carboxy-6-methyl-3,7-dioxononanoyl-CoA + CoA <=> 7-Carboxy-4-methyl-5-oxoheptanoyl-CoA + Acetyl-CoA (R13483, EC 2.3.1.16). Catalysed by acetyl-CoA acyltransferase: fadA, fadI.
* Guanidine <=> Carboxyguanidine. ATP + Guanidine + HCO3- <=> ADP + Orthophosphate + Carboxyguanidine (R13626, EC 6.3.4.26). Catalysed by urea/guanidine carboxylase: accA1 (SOD_c13050).

[Other genes on the map]
* torY (SOD_c31460): cytochrome c-type protein TorY [K03532]
* fdx (SOD_c35540): 2Fe-2S ferredoxin Fdx [K04755]
* ssuD1 (SOD_c04590): alkanesulfonate monooxygenase SsuD [K17228; EC 1.14.14.35]

This pathway is Microbial metabolism in diverse environments - Serratia plymuthica 4Rx13.
KEGG pathway srl01120

[Modules complete in this genome]
* Pentose phosphate pathway (Pentose phosphate cycle) (M00004)
* Pentose phosphate pathway, oxidative phase, glucose-6P => ribulose-5P (M00006)
* Pentose phosphate pathway, non-oxidative phase, fructose-6P => ribose-5P (M00007)
* Entner-Doudoroff pathway, glucose-6P => glyceraldehyde-3P + pyruvate (M00008)
* Assimilatory sulfate reduction, sulfate => H2S (M00176)
* Assimilatory nitrate reduction, nitrate => ammonia (M00531)
* Dissimilatory nitrate reduction, nitrate => ammonia (M00530)
* Nicotinate degradation, nicotinate => fumarate (M00622)
* Phosphate acetyltransferase-acetate kinase pathway, acetyl-CoA => acetate (M00579)
* CAM (Crassulacean acid metabolism), dark (M00168)
